1,2,4-trichlorobenzene degradation in an organism or community that the file does not name
Subsystem of ecoli (jotech/gapseq), a genome-scale metabolic model of an organism or community that the file does not name. It holds 4 reactions and 1 gene.

1. cis-1,2-dihydrobenzene-1,2-diol:NAD+ oxidoreductase, EC 1.3.1.19
   NAD + 3,4,6-Trichloro-cis-1,2-dihydroxycyclohexa-3,5-diene -> H+ + NADH + 3,4,6-Trichlorocatechol  (cytosol)
   Genes: NP_417036.1
   KEGG R06832; MetaNetX MNXR110577

2. cis-1,2-dihydrobenzene-1,2-diol:NAD+ oxidoreductase, EC 1.3.1.19
   NAD + 3-Chloro-cis-1,2-dihydroxycyclohexa-3,5-diene <-> H+ + NADH + 3-Chlorocatechol  (cytosol)
   Genes: NP_417036.1
   KEGG R06857; MetaNetX MNXR110596

3. RXN-9854, EC 1.3.1.119
   NAD + (1R,2S)-3,5-dichlorocyclohexa-3,5-diene-1,2-diol -> H+ + NADH + 3,5-Dichlorocatechol  (cytosol)
   Genes: NP_417036.1

4. RXN-9879, EC 1.3.1.119
   NAD + (1R,2S)-3,4-dichlorocyclohexa-3,5-diene-1,2-diol -> H+ + NADH + 3,4-dichlorocatechol  (cytosol)
   Genes: NP_417036.1